One subsystem of SRR9206222.asm1 (Gibbons-Lab/2021_microbiome_course_data), a genome-scale metabolic model of an organism or community that the file does not name: 5 reactions and 4 genes.
The model file names no subsystems; reactions are grouped by the subsystem or pathway that their identifiers have in BiGG, VMH, KEGG or MetaCyc, so a group may be only a fragment of its pathway.

1. Anthranilate synthase 2, EC 4.1.3.27
   Chorismate + Ammonium => Anthranilate + H2O + H+ + Pyruvate  (cytosol)
   Genes: k141_32_53 or k141_32_54 or (k141_32_53 and k141_32_54)
   KEGG R00985; MetaNetX MNXR95844

2. C4HP
   3-(4-Hydroxyphenyl)pyruvate + H+ <=> 4-Hydroxyphenylacetaldehyde + CO2  (cytosol)

3. QSDH
   Pyrroloquinoline-quinone + Shikimate <=> 3-Dehydroshikimate + Reduced pyrroloquinoline-quinone  (cytosol)
   Genes: k141_91_147

4. Quinate dehydrogenase  pyrroloquinoline quinone, EC 1.1.5.8, 1.1.99.25
   Pyrroloquinoline-quinone + Quinate <=> 3-Dehydroquinate + Reduced pyrroloquinoline-quinone  (cytosol)
   Genes: k141_91_147
   KEGG R01873; MetaNetX MNXR103395

5. Quinate dehydrogenase  NADP
   NADP+ + Quinate <=> 3-Dehydroquinate + H+ + NADPH  (cytosol)
   Genes: k141_37_42

Subsystem: Phenylalanine, tyrosine and tryptophan biosynthesis